A KEGG organism pathway
Organism: Methanosarcina siciliae T4/M (Prokaryotes > Archaea > Methanobacteriota > Methanosarcina)
Genes are placed on KEGG's reference pathway by orthology. The organism may not use every step.

## Reaction sequence 1
1. 2-Oxoglutarate + Acetyl-CoA => (R)-2-Hydroxybutane-1,2,4-tricarboxylate. Acetyl-CoA + H2O + 2-Oxoglutarate <=> (R)-2-Hydroxybutane-1,2,4-tricarboxylate + CoA (R00271, EC 2.3.3.14). Catalysed by methanogen homocitrate synthase: MSSIT_2270.
2. (R)-2-Hydroxybutane-1,2,4-tricarboxylate => (Z)-But-1-ene-1,2,4-tricarboxylate. (R)-2-Hydroxybutane-1,2,4-tricarboxylate <=> (Z)-But-1-ene-1,2,4-tricarboxylate + H2O (R03444, EC 4.2.1.114). Catalysed by methanogen homoaconitase large subunit: MSSIT_2634; methanogen homoaconitase small subunit: MSSIT_2938, MSSIT_3158.
3. (Z)-But-1-ene-1,2,4-tricarboxylate => Homoisocitrate. Homoisocitrate <=> (Z)-But-1-ene-1,2,4-tricarboxylate + H2O (R04371, EC 4.2.1.114). Catalysed by methanogen homoaconitase large subunit: MSSIT_2634; methanogen homoaconitase small subunit: MSSIT_2938, MSSIT_3158.
- Alternative to steps 2-3: (R)-2-Hydroxybutane-1,2,4-tricarboxylate <=> Homoisocitrate (R09720, EC 4.2.1.114). Catalysed by methanogen homoaconitase large subunit: MSSIT_2634; methanogen homoaconitase small subunit: MSSIT_2938, MSSIT_3158.
4. Homoisocitrate => 2-Oxoadipate. Homoisocitrate + NAD+ <=> 2-Oxoadipate + CO2 + NADH + H+ (R01934, EC 1.1.1.87). Catalysed by methanogen homoisocitrate dehydrogenase: MSSIT_3155.
5. 2-Oxoadipate + Acetyl-CoA => (R)-(Homo)2-citrate. 2-Oxoadipate + Acetyl-CoA + H2O <=> (R)-(Homo)2-citrate + CoA (R08331, EC 2.3.3.-). Catalysed by methanogen homocitrate synthase: MSSIT_2270.
6. (R)-(Homo)2-citrate => cis-(Homo)2-aconitate. (R)-(Homo)2-citrate <=> cis-(Homo)2-aconitate + H2O (R10392, EC 4.2.1.114). Catalysed by methanogen homoaconitase large subunit: MSSIT_2634; methanogen homoaconitase small subunit: MSSIT_2938, MSSIT_3158.
7. cis-(Homo)2-aconitate => (-)-threo-Iso(homo)2-citrate. cis-(Homo)2-aconitate + H2O <=> (-)-threo-Iso(homo)2-citrate (R10393, EC 4.2.1.114). Catalysed by methanogen homoaconitase large subunit: MSSIT_2634; methanogen homoaconitase small subunit: MSSIT_2938, MSSIT_3158.
- Alternative to steps 6-7: (R)-(Homo)2-citrate <=> (-)-threo-Iso(homo)2-citrate (R10391, EC 4.2.1.114). Catalysed by methanogen homoaconitase large subunit: MSSIT_2634; methanogen homoaconitase small subunit: MSSIT_2938, MSSIT_3158.
8. (-)-threo-Iso(homo)2-citrate => 2-Oxopimelate. (-)-threo-Iso(homo)2-citrate + NAD+ <=> 2-Oxopimelate + CO2 + NADH + H+ (R08214, EC 1.1.1.-). Catalysed by methanogen homoisocitrate dehydrogenase: MSSIT_3155.
9. 2-Oxopimelate + Acetyl-CoA => (R)-(Homo)3-citrate. 2-Oxopimelate + Acetyl-CoA + H2O <=> (R)-(Homo)3-citrate + CoA (R08332, EC 2.3.3.-). Catalysed by methanogen homocitrate synthase: MSSIT_2270.
10. (R)-(Homo)3-citrate => cis-(Homo)3-aconitate. (R)-(Homo)3-citrate <=> cis-(Homo)3-aconitate + H2O (R10395, EC 4.2.1.114). Catalysed by methanogen homoaconitase large subunit: MSSIT_2634; methanogen homoaconitase small subunit: MSSIT_2938, MSSIT_3158.
11. cis-(Homo)3-aconitate => (-)-threo-Iso(homo)3-citrate. cis-(Homo)3-aconitate + H2O <=> (-)-threo-Iso(homo)3-citrate (R10396, EC 4.2.1.114). Catalysed by methanogen homoaconitase large subunit: MSSIT_2634; methanogen homoaconitase small subunit: MSSIT_2938, MSSIT_3158.
- Alternative to steps 10-11: (R)-(Homo)3-citrate <=> (-)-threo-Iso(homo)3-citrate (R10394, EC 4.2.1.114). Catalysed by methanogen homoaconitase large subunit: MSSIT_2634; methanogen homoaconitase small subunit: MSSIT_2938, MSSIT_3158.
12. (-)-threo-Iso(homo)3-citrate => 2-Oxosuberate. (-)-threo-Iso(homo)3-citrate + NAD+ <=> 2-Oxosuberate + CO2 + NADH + H+ (R08215, EC 1.1.1.-). Catalysed by methanogen homoisocitrate dehydrogenase: MSSIT_3155.

## Reaction sequence 2
1. Pyruvate => (S)-2-Acetolactate. (S)-2-Acetolactate + CO2 <=> 2 Pyruvate (R00226, EC 2.2.1.6). Catalysed by acetolactate synthase I/II/III large subunit: MSSIT_1844, MSSIT_2445, MSSIT_2714, MSSIT_3193; acetolactate synthase I/III small subunit: MSSIT_3192.
2. (S)-2-Acetolactate <=> 3-Hydroxy-3-methyl-2-oxobutanoic acid (R05071, EC 1.1.1.86). Catalysed by ketol-acid reductoisomerase: MSSIT_3191.
3. 3-Hydroxy-3-methyl-2-oxobutanoic acid => (R)-2,3-Dihydroxy-3-methylbutanoate. (R)-2,3-Dihydroxy-3-methylbutanoate + NADP+ <=> 3-Hydroxy-3-methyl-2-oxobutanoic acid + NADPH + H+ (R04440, EC 1.1.1.86). Catalysed by ketol-acid reductoisomerase: MSSIT_3191.
- Alternative to steps 2-3: (S)-2-Acetolactate => (R)-2,3-Dihydroxy-3-methylbutanoate. (R)-2,3-Dihydroxy-3-methylbutanoate + NADP+ <=> (S)-2-Acetolactate + NADPH + H+ (R04439, EC 1.1.1.86). Catalysed by ketol-acid reductoisomerase: MSSIT_3191.
4. (R)-2,3-Dihydroxy-3-methylbutanoate => 3-Methyl-2-oxobutanoic acid. (R)-2,3-Dihydroxy-3-methylbutanoate <=> 3-Methyl-2-oxobutanoic acid + H2O (R04441, EC 4.2.1.9). Catalysed by dihydroxy-acid dehydratase: MSSIT_2198, MSSIT_2254.
5. 3-Methyl-2-oxobutanoic acid <=> L-Valine. L-Valine + 2-Oxoglutarate <=> 3-Methyl-2-oxobutanoic acid + L-Glutamate (R01214, EC 2.6.1.42). Catalysed by branched-chain amino acid aminotransferase: MSSIT_3630.
6. New starting compound: 2-Oxobutanoate => (S)-2-Aceto-2-hydroxybutanoate. Pyruvate + 2-Oxobutanoate <=> (S)-2-Aceto-2-hydroxybutanoate + CO2 (R08648, EC 2.2.1.6). Catalysed by acetolactate synthase I/II/III large subunit: MSSIT_1844, MSSIT_2445, MSSIT_2714, MSSIT_3193; acetolactate synthase I/III small subunit: MSSIT_3192.
7. (S)-2-Aceto-2-hydroxybutanoate <=> (R)-3-Hydroxy-3-methyl-2-oxopentanoate (R05069, EC 1.1.1.86). Catalysed by ketol-acid reductoisomerase: MSSIT_3191.
8. (R)-3-Hydroxy-3-methyl-2-oxopentanoate => (R)-2,3-Dihydroxy-3-methylpentanoate. (R)-2,3-Dihydroxy-3-methylpentanoate + NADP+ <=> (R)-3-Hydroxy-3-methyl-2-oxopentanoate + NADPH + H+ (R05068, EC 1.1.1.86). Catalysed by ketol-acid reductoisomerase: MSSIT_3191.
9. (R)-2,3-Dihydroxy-3-methylpentanoate => (S)-3-Methyl-2-oxopentanoic acid. (R)-2,3-Dihydroxy-3-methylpentanoate <=> (S)-3-Methyl-2-oxopentanoic acid + H2O (R05070, EC 4.2.1.9). Catalysed by dihydroxy-acid dehydratase: MSSIT_2198, MSSIT_2254.
10. (S)-3-Methyl-2-oxopentanoic acid <=> L-Isoleucine. L-Isoleucine + 2-Oxoglutarate <=> (S)-3-Methyl-2-oxopentanoic acid + L-Glutamate (R02199, EC 2.6.1.42). Catalysed by branched-chain amino acid aminotransferase: MSSIT_3630.

## Reaction sequence 3
1. L-Glutamate => N-Acetyl-L-glutamate. Acetyl-CoA + L-Glutamate <=> CoA + N-Acetyl-L-glutamate (R00259, EC 2.3.1.1). Catalysed by amino-acid N-acetyltransferase: MSSIT_0198, MSSIT_3621; glutamate N-acetyltransferase / amino-acid N-acetyltransferase: MSSIT_1028.
2. N-Acetyl-L-glutamate => N-Acetyl-L-glutamate 5-phosphate. ATP + N-Acetyl-L-glutamate <=> ADP + N-Acetyl-L-glutamate 5-phosphate (R02649, EC 2.7.2.8). Catalysed by acetylglutamate kinase: MSSIT_3866.
3. N-Acetyl-L-glutamate 5-phosphate => N-Acetyl-L-glutamate 5-semialdehyde. N-Acetyl-L-glutamate 5-semialdehyde + Orthophosphate + NADP+ <=> N-Acetyl-L-glutamate 5-phosphate + NADPH + H+ (R03443, EC 1.2.1.38). Catalysed by N-acetyl-gamma-glutamyl-phosphate reductase: MSSIT_1030.
4. N-Acetyl-L-glutamate 5-semialdehyde => N-Acetylornithine. N-Acetylornithine + 2-Oxoglutarate <=> N-Acetyl-L-glutamate 5-semialdehyde + L-Glutamate (R02283, EC 2.6.1.11). Catalysed by acetylornithine/N-succinyldiaminopimelate aminotransferase: MSSIT_0088, MSSIT_3962.
5. N-Acetylornithine => L-Ornithine. N-Acetylornithine + L-Glutamate <=> L-Ornithine + N-Acetyl-L-glutamate (R02282, EC 2.3.1.35). Catalysed by glutamate N-acetyltransferase / amino-acid N-acetyltransferase: MSSIT_1028.

## Reaction sequence 4
1. Oxaloacetate + Acetyl-CoA => Citrate. Citrate + CoA <=> Acetyl-CoA + H2O + Oxaloacetate (R00351, EC 2.3.3.1, 2.3.3.3). Catalysed by citrate synthase: MSSIT_0206; citrate (Re)-synthase: MSSIT_3423.
2. Citrate => Isocitrate. Citrate <=> cis-Aconitate + H2O (R01325, EC 4.2.1.3). Catalysed by aconitate hydratase: MSSIT_0207. Then: Isocitrate <=> cis-Aconitate + H2O (R01900, EC 4.2.1.3). Catalysed by aconitate hydratase: MSSIT_0207. Alternatively: Citrate <=> Isocitrate (R01324, EC 4.2.1.3). Catalysed by aconitate hydratase: MSSIT_0207.
3. Isocitrate => 2-Oxoglutarate. Isocitrate + NAD+ <=> 2-Oxoglutarate + CO2 + NADH + H+ (R00709, EC 1.1.1.41). Catalysed by isocitrate dehydrogenase (NAD+): MSSIT_3422.

## Reaction sequence 5 (genes listed for only part of it)
1. Pyruvate => (R)-2-Methylmalate. Acetyl-CoA + Pyruvate + H2O <=> (R)-2-Methylmalate + CoA (R07399, EC 2.3.3.21). Catalysed by (R)-citramalate synthase: MSSIT_3194.
2. (R)-2-Methylmalate => 2-Methylmaleate. (R)-2-Methylmalate <=> 2-Methylmaleate + H2O (R03896, EC 4.2.1.35). Catalysed by 3-isopropylmalate/(R)-2-methylmalate dehydratase large subunit: MSSIT_1684; 3-isopropylmalate/(R)-2-methylmalate dehydratase small subunit: MSSIT_0166.
3. 2-Methylmaleate => D-erythro-3-Methylmalate. 2-Methylmaleate + H2O <=> D-erythro-3-Methylmalate (R03898, EC 4.2.1.35). Catalysed by 3-isopropylmalate/(R)-2-methylmalate dehydratase large subunit: MSSIT_1684; 3-isopropylmalate/(R)-2-methylmalate dehydratase small subunit: MSSIT_0166.
4. D-erythro-3-Methylmalate => 2-Oxobutanoate. Reaction R00994. No gene is listed for this step.

## Reaction sequence 6 (genes listed for only part of it)
1. 3-Methyl-2-oxobutanoic acid + Acetyl-CoA => alpha-Isopropylmalate. alpha-Isopropylmalate + CoA <=> Acetyl-CoA + 3-Methyl-2-oxobutanoic acid + H2O (R01213, EC 2.3.3.13). Catalysed by 2-isopropylmalate synthase: MSSIT_0036.
2. alpha-Isopropylmalate => (2R,3S)-3-Isopropylmalate. alpha-Isopropylmalate <=> 2-Isopropylmaleate + H2O (R03968, EC 4.2.1.33). Catalysed by 3-isopropylmalate/(R)-2-methylmalate dehydratase large subunit: MSSIT_1684; 3-isopropylmalate/(R)-2-methylmalate dehydratase small subunit: MSSIT_0166. Then: (2R,3S)-3-Isopropylmalate <=> 2-Isopropylmaleate + H2O (R04001, EC 4.2.1.33). Catalysed by 3-isopropylmalate/(R)-2-methylmalate dehydratase large subunit: MSSIT_1684; 3-isopropylmalate/(R)-2-methylmalate dehydratase small subunit: MSSIT_0166.
3. (2R,3S)-3-Isopropylmalate => 4-Methyl-2-oxopentanoate. Reaction R04426 then R01652. No gene is listed for this step.

## Further reactions
- L-Aspartate => 4-Phospho-L-aspartate. ATP + L-Aspartate <=> ADP + 4-Phospho-L-aspartate (R00480, EC 2.7.2.4). Catalysed by aspartate kinase: MSSIT_0100.
- 4-Phospho-L-aspartate => L-Aspartate 4-semialdehyde. L-Aspartate 4-semialdehyde + Orthophosphate + NADP+ <=> 4-Phospho-L-aspartate + NADPH + H+ (R02291, EC 1.2.1.11). Catalysed by aspartate-semialdehyde dehydrogenase: MSSIT_0357.
- Links 2-Oxoglutarate + L-Phenylalanine and L-Glutamate + Phenylpyruvate. L-Phenylalanine + 2-Oxoglutarate <=> Phenylpyruvate + L-Glutamate (R00694, EC 2.6.1.1). Catalysed by aspartate aminotransferase: MSSIT_1679, MSSIT_1807.
- Links 2-Oxoglutarate + L-Tyrosine and L-Glutamate + 3-(4-Hydroxyphenyl)pyruvate. L-Tyrosine + 2-Oxoglutarate <=> 3-(4-Hydroxyphenyl)pyruvate + L-Glutamate (R00734, EC 2.6.1.1). Catalysed by aspartate aminotransferase: MSSIT_1679, MSSIT_1807.
- 2-Oxoglutarate => Succinyl-CoA. 2 Reduced ferredoxin + Succinyl-CoA + CO2 + 2 H+ <=> 2 Oxidized ferredoxin + 2-Oxoglutarate + CoA (R01197, EC 1.2.7.11, 1.2.7.3). Catalysed by 2-oxoglutarate/2-oxoacid ferredoxin oxidoreductase subunit alpha: MSSIT_2644; 2-oxoglutarate/2-oxoacid ferredoxin oxidoreductase subunit beta: MSSIT_2643.
- Homoisocitrate => Oxaloglutarate. Homoisocitrate + NAD+ <=> Oxaloglutarate + NADH + H+ (R04862, EC 1.1.1.87). Catalysed by methanogen homoisocitrate dehydrogenase: MSSIT_3155.
- Oxaloglutarate => 2-Oxoadipate. Oxaloglutarate <=> 2-Oxoadipate + CO2 (R01936, EC 1.1.1.87). Catalysed by methanogen homoisocitrate dehydrogenase: MSSIT_3155.
- Pyruvate => Acetyl-CoA. 2 Reduced ferredoxin + Acetyl-CoA + CO2 + 2 H+ <=> 2 Oxidized ferredoxin + Pyruvate + CoA (R01196, EC 1.2.7.1, 1.2.7.11). Catalysed by pyruvate ferredoxin oxidoreductase alpha subunit: MSSIT_3923; pyruvate ferredoxin oxidoreductase beta subunit: MSSIT_2114, MSSIT_3922; pyruvate ferredoxin oxidoreductase delta subunit: MSSIT_3924; pyruvate ferredoxin oxidoreductase gamma subunit: MSSIT_3925; 2-oxoglutarate/2-oxoacid ferredoxin oxidoreductase subunit alpha: MSSIT_2644; 2-oxoglutarate/2-oxoacid ferredoxin oxidoreductase subunit beta: MSSIT_2643.
- (S)-2-Acetolactate => (R)-Acetoin. (S)-2-Acetolactate <=> (R)-Acetoin + CO2 (R02948, EC 4.1.1.5). Catalysed by acetolactate decarboxylase: MSSIT_3152.
- 3-Methyl-2-oxobutanoic acid => 2-Methylpropanoyl-CoA. 3-Methyl-2-oxobutanoic acid + CoA + 2 Oxidized ferredoxin <=> 2-Methylpropanoyl-CoA + CO2 + 2 Reduced ferredoxin + H+ (R07160, EC 1.2.7.7). Catalysed by 2-oxoisovalerate ferredoxin oxidoreductase alpha subunit: MSSIT_1430; 2-oxoisovalerate ferredoxin oxidoreductase beta subunit: MSSIT_1431; 2-oxoisovalerate ferredoxin oxidoreductase delta subunit: MSSIT_1429.
- 2-Oxobutanoate => Propanoyl-CoA. 2 Oxidized ferredoxin + 2-Oxobutanoate + CoA <=> 2 Reduced ferredoxin + Propanoyl-CoA + CO2 + 2 H+ (R01199, EC 1.2.7.1). Catalysed by pyruvate ferredoxin oxidoreductase alpha subunit: MSSIT_3923; pyruvate ferredoxin oxidoreductase beta subunit: MSSIT_2114, MSSIT_3922; pyruvate ferredoxin oxidoreductase delta subunit: MSSIT_3924; pyruvate ferredoxin oxidoreductase gamma subunit: MSSIT_3925.
- 2-Oxobutanoate <=> (S)-2-Aminobutanoate. (S)-2-Aminobutanoate + 2-Oxoglutarate <=> 2-Oxobutanoate + L-Glutamate (R10991, EC 2.6.1.42). Catalysed by branched-chain amino acid aminotransferase: MSSIT_3630.
- (S)-3-Methyl-2-oxopentanoic acid => (S)-2-Methylbutanoyl-CoA. (S)-3-Methyl-2-oxopentanoic acid + CoA + 2 Oxidized ferredoxin <=> (S)-2-Methylbutanoyl-CoA + CO2 + 2 Reduced ferredoxin + H+ (R08567, EC 1.2.7.7). Catalysed by 2-oxoisovalerate ferredoxin oxidoreductase alpha subunit: MSSIT_1430; 2-oxoisovalerate ferredoxin oxidoreductase beta subunit: MSSIT_1431; 2-oxoisovalerate ferredoxin oxidoreductase delta subunit: MSSIT_1429.
- Oxaloacetate <=> L-Aspartate. L-Aspartate + 2-Oxoglutarate <=> Oxaloacetate + L-Glutamate (R00355, EC 2.6.1.1). Catalysed by aspartate aminotransferase: MSSIT_1679, MSSIT_1807.
- alpha-Isopropylmalate => (2R,3S)-3-Isopropylmalate. (2R,3S)-3-Isopropylmalate <=> alpha-Isopropylmalate (R10170, EC 4.2.1.33). Catalysed by 3-isopropylmalate/(R)-2-methylmalate dehydratase large subunit: MSSIT_1684; 3-isopropylmalate/(R)-2-methylmalate dehydratase small subunit: MSSIT_0166.
- 4-Methyl-2-oxopentanoate <=> L-Leucine. L-Leucine + 2-Oxoglutarate <=> 4-Methyl-2-oxopentanoate + L-Glutamate (R01090, EC 2.6.1.42). Catalysed by branched-chain amino acid aminotransferase: MSSIT_3630.
- 4-Methyl-2-oxopentanoate => 3-Methylbutanoyl-CoA. 4-Methyl-2-oxopentanoate + CoA + 2 Oxidized ferredoxin <=> 3-Methylbutanoyl-CoA + CO2 + 2 Reduced ferredoxin + H+ (R08566, EC 1.2.7.7). Catalysed by 2-oxoisovalerate ferredoxin oxidoreductase alpha subunit: MSSIT_1430; 2-oxoisovalerate ferredoxin oxidoreductase beta subunit: MSSIT_1431; 2-oxoisovalerate ferredoxin oxidoreductase delta subunit: MSSIT_1429.
- 2-(2'-Methylthio)ethylmalic acid <=> 3-(2'-Methylthio)ethylmalic acid (R08620, EC 4.2.1.170). Catalysed by 3-isopropylmalate/(R)-2-methylmalate dehydratase large subunit: MSSIT_1684.
- Links 2-Oxo-5-methylthiopentanoic acid and Homomethionine. 2-Oxo-5-methylthiopentanoic acid + L-Amino acid <=> Homomethionine + 2-Oxo acid (R08622, EC 2.6.1.-). Catalysed by branched-chain amino acid aminotransferase: MSSIT_3630.
- 2-(3'-Methylthio)propylmalic acid <=> 3-(3'-Methylthio)propylmalic acid (R08624, EC 4.2.1.170). Catalysed by 3-isopropylmalate/(R)-2-methylmalate dehydratase large subunit: MSSIT_1684.
- Links 2-Oxo-6-methylthiohexanoic acid and Dihomomethionine. 2-Oxo-6-methylthiohexanoic acid + L-Amino acid <=> Dihomomethionine + 2-Oxo acid (R08626, EC 2.6.1.-). Catalysed by branched-chain amino acid aminotransferase: MSSIT_3630.
- 2-(4'-Methylthio)butylmalic acid <=> 3-(4'-Methylthio)butylmalic acid (R08628, EC 4.2.1.170). Catalysed by 3-isopropylmalate/(R)-2-methylmalate dehydratase large subunit: MSSIT_1684.
- 2-(5'-Methylthio)pentylmalic acid <=> 3-(5'-Methylthio)pentylmalic acid (R08634, EC 4.2.1.170). Catalysed by 3-isopropylmalate/(R)-2-methylmalate dehydratase large subunit: MSSIT_1684.
- 2-(6'-Methylthio)hexylmalic acid <=> 3-(6'-Methylthio)hexylmalic acid (R08641, EC 4.2.1.170). Catalysed by 3-isopropylmalate/(R)-2-methylmalate dehydratase large subunit: MSSIT_1684.
- 2-(7'-Methylthio)heptylmalic acid <=> 3-(7'-Methylthio)heptylmalic acid (R08645, EC 4.2.1.170). Catalysed by 3-isopropylmalate/(R)-2-methylmalate dehydratase large subunit: MSSIT_1684.

The pathway described above: 2-Oxocarboxylic acid metabolism - Methanosarcina siciliae T4/M
KEGG pathway msw01210
Class: Pathway map

## Modules complete in this genome
- Valine/isoleucine biosynthesis, pyruvate => valine / 2-oxobutanoate => isoleucine (M00019)
- Ornithine biosynthesis, glutamate => ornithine (M00028)
- Citrate cycle, first carbon oxidation, oxaloacetate => 2-oxoglutarate (M00010)
- Isoleucine biosynthesis, pyruvate => 2-oxobutanoate (M00535)
- 2-Oxocarboxylic acid chain extension, 2-oxoglutarate => 2-oxoadipate => 2-oxopimelate => 2-oxosuberate (M00608)
- Leucine biosynthesis, 2-oxoisovalerate => 2-oxoisocaproate (M00432)
- Pyruvate oxidation, pyruvate => acetyl-CoA (M00307)
